2,3-dihydroxybenzoate biosynthesis in an organism or community that the file does not name
Subsystem of output_orthofinder_from_IAI1 (PaulineGHG/aucomana), a genome-scale metabolic model of an organism or community that the file does not name. It holds 3 reactions and 4 genes.

1. isochorismate synthase 1 (ISOCHORSYN-RXN)
   chorismate <=> isochorismate  (cytosol)
   Genes: (c2809) or (c0680)

2. isochorismatase (ISOCHORMAT-RXN)
   H2O + isochorismate => pyruvate + (2S,3S)-2,3-dihydroxy-2,3-dihydrobenzoate  (cytosol)
   Genes: c0682

3. 2,3-dihydro-2,3-dihydroxybenzoate dehydrogenase (DHBDEHYD-RXN)
   (2S,3S)-2,3-dihydroxy-2,3-dihydrobenzoate + NAD+ => 2,3-dihydroxybenzoate + NADH + H+  (cytosol)
   Genes: c0683

Genes: c0683, c0682, c2809, c0680